Path2Models BMID000000142048: Starch and sucrose metabolism
Organism: Haemophilus influenzae (strain PittEE)
12 reactions and 12 genes.
The model assigns no subsystems; reactions are grouped by the KEGG pathway of their KEGG reaction, so a group may be only a fragment of its pathway. Arrows are two-way because the pipeline did not curate directions.

1. alpha-D-Glucose 6-phosphate ketol-isomerase, EC 5.3.1.9
   beta-D-fructofuranose 6-phosphate(2-) <=> alpha-D-glucose 6-phosphate(2-)  (intracellular)
   Genes: CGSHiEE_05470 or MetaCyc_GJDD_1029_MONOMER or MetaCyc_GJDD_1033_MONOMER

2. UDP-glucose glucophosphohydrolase, EC 3.6.1.45, 3.6.1.8, 3.6.1.9
   H2O + UDP-D-glucose(2-) <=> 2 H(+) + UMP(2-) + alpha-D-glucose 1-phosphate(2-)  (intracellular)
   Genes: CGSHiEE_00690

3. UTP:alpha-D-glucose-1-phosphate uridylyltransferase, EC 2.7.7.9
   H(+) + diphosphate(3-) + UDP-D-glucose(2-) <=> H(+) + UTP (3-) + alpha-D-glucose 1-phosphate(2-)  (intracellular)
   Genes: CGSHiEE_08000

4. ATP:alpha-D-glucose-1-phosphate adenylyltransferase, EC 2.7.7.27
   H(+) + ATP + alpha-D-glucose 1-phosphate(2-) <=> diphosphate(3-) + ADP-D-glucose  (intracellular)
   Genes: CGSHiEE_04325 or MetaCyc_GJDD_829_MONOMER

5. ADP-glucose:1,4-alpha-D-glucan 4-alpha-D-glucosyltransferase, EC 2.4.1.21
   linear maltodextrin + ADP <=> ADP-D-glucose + linear maltodextrin  (intracellular)
   Genes: CGSHiEE_04330

6. 1,4-alpha-D-Glucan:orthophosphate alpha-D-glucosyltransferase, EC 2.4.1.1
   linear maltodextrin + alpha-D-glucose 1-phosphate(2-) <=> starch + phosphate  (intracellular)
   Genes: CGSHiEE_04335

7. R09995
   alpha,alpha-trehalose <=> starch  (intracellular)
   Genes: CGSHiEE_04320

8. 1,4-alpha-D-Glucan:1,4-alpha-D-glucan 4-alpha-D-glycosyltransferase, EC 2.4.1.25
   maltose <=> D-glucopyranose + linear maltodextrin  (intracellular)
   Genes: CGSHiEE_04305

9. R02780, EC 2.7.1.69
   2 H(+) + alpha,alpha-trehalose 6-phosphate(2-) + Protein histidine <=> alpha,alpha-trehalose + Protein N(pi)-phospho-L-histidine  (intracellular)
   Genes: CGSHiEE_03475

10. Protein-N(pai)-phosphohistidine:sugar N(pai)-phosphotransferase, EC 2.7.1.69
   2 H(+) + maltose 6'-phosphate(2-) + Protein histidine <=> maltose + Protein N(pi)-phospho-L-histidine  (intracellular)
   Genes: CGSHiEE_03475

11. maltose glucohydrolase, EC 3.2.1.20
   maltose + H2O <=> 2 alpha-D-glucose  (intracellular)
   Genes: CGSHiEE_04305

12. beta-D-Glucose 1-phosphate 1,6-phosphomutase, EC 5.4.2.6
   beta-D-glucose 1-phosphate(2-) <=> beta-D-glucose 6-phosphate(2-)  (intracellular)